A KEGG organism pathway
Organism: Microbacterium sp. J1-1 (Prokaryotes > Bacteria > Actinomycetota > Microbacterium)
Projected from a reference pathway through KEGG orthologs, so not all of it need apply to this organism.
Only part of this genome's gene assignments is listed here.

[Reactions]
Selenohomocysteine => L-Selenomethionine. Selenohomocysteine + 5-Methyltetrahydropteroyltri-L-glutamate <=> L-Selenomethionine + Tetrahydropteroyltri-L-glutamate (R09365, EC 2.1.1.14). Catalysed by 5-methyltetrahydropteroyltriglutamate--homocysteine methyltransferase: metE (LRQ07_11660).
Selenite => Hydrogen selenide. Hydrogen selenide + 3 NADP+ + 3 H2O <=> Selenite + 3 NADPH + 5 H+ (R03596, EC 1.8.1.9). Catalysed by thioredoxin reductase (NADPH): trxB (LRQ07_12805), trxB (LRQ07_18020).
Methylselenic acid => Methaneselenol. 2 NADPH + 2 H+ + Methylselenic acid <=> 2 NADP+ + 2 H2O + Methaneselenol (R09372, EC 1.8.1.9). Catalysed by thioredoxin reductase (NADPH): trxB.

This pathway is Selenocompound metabolism - Microbacterium sp. J1-1.
KEGG pathway micj00450
Class: Metabolism > Metabolism of other amino acids
